One subsystem of KBase model GCF_000511405.1, a genome-scale metabolic model of Paenibacillus larvae subsp. larvae DSM 25430: 10 reactions and 20 genes.
The model file names no subsystems; reactions are grouped by the subsystem or pathway that their identifiers have in BiGG, VMH, KEGG or MetaCyc, so a group may be only a fragment of its pathway.

1. nitrite transport in via proton symport, reversible
   H+ [extracellular space] + Nitrite [extracellular space] <=> H+ [cytosol] + Nitrite [cytosol]
   Genes: ERIC2_RS19430

2. Cadmium-translocating P-type ATPase, EC 3.6.3.3, 3.6.3.46, 3.A.3.-.-
   H2O [cytosol] + ATP [cytosol] + Cd2+ [cytosol] => ADP [cytosol] + Phosphate [cytosol] + H+ [cytosol] + Cd2+ [extracellular space]
   Genes: ERIC2_RS10705 and ERIC2_RS16685 and ERIC2_RS17335

3. iron (II) transport via ABC system
   H2O [cytosol] + ATP [cytosol] + Fe2+ [extracellular space] => ADP [cytosol] + Phosphate [cytosol] + H+ [cytosol] + Fe2+ [cytosol]
   Genes: ERIC2_RS16890 and ERIC2_RS05155 and ERIC2_RS05165

4. phosphate-transporting ATPase, EC 3.6.3.27, 3.A.1.7.-, 7.3.2.1
   H2O [cytosol] + ATP [cytosol] + Phosphate [extracellular space] <=> ADP [cytosol] + 2 Phosphate [cytosol] + H+ [cytosol]
   Genes: ERIC2_RS16325 and ERIC2_RS16320 and ERIC2_RS16315

5. zinc transport via ABC system, EC 3.A.1.15.-, 7.2.2.s
   H2O [cytosol] + ATP [cytosol] + Zn2+ [extracellular space] => ADP [cytosol] + Phosphate [cytosol] + Zn2+ [cytosol] + H+ [cytosol]
   Genes: ERIC2_RS15870 and ERIC2_RS15865 and ERIC2_RS15875

6. K(+)-importing ATPase, EC 3.6.3.10, 3.6.3.12, 7.2.2.d
   H2O [cytosol] + ATP [cytosol] + K+ [extracellular space] => ADP [cytosol] + Phosphate [cytosol] + H+ [cytosol] + K+ [cytosol]
   Genes: ERIC2_RS01570 or ERIC2_RS01565 or ERIC2_RS01575

7. sulfate-transporting ATPase, EC 3.6.3.25
   H2O [cytosol] + ATP [cytosol] + Sulfate [extracellular space] => ADP [cytosol] + Phosphate [cytosol] + Sulfate [cytosol] + H+ [cytosol]
   Genes: ERIC2_RS07340 and ERIC2_RS07355 and ERIC2_RS07345 and ERIC2_RS07350

8. ATP phosphohydrolase (ferric-ion-transporting), EC 3.6.3.30, 7.2.2.e
   H2O [cytosol] + ATP [cytosol] + fe3 [extracellular space] => ADP [cytosol] + Phosphate [cytosol] + H+ [cytosol] + fe3 [cytosol]

9. Mercury (Hg+2) ABC transporter
   H2O [cytosol] + ATP [cytosol] + Hg2+ [cytosol] => ADP [cytosol] + Phosphate [cytosol] + H+ [cytosol] + Hg2+ [extracellular space]
   Genes: ERIC2_RS10705 and ERIC2_RS16685 and ERIC2_RS17335

10. thiosulfate transport via ABC system, EC 3.6.3.25, 7.3.2.d
   H2O [cytosol] + ATP [cytosol] + H2S2O3 [extracellular space] => ADP [cytosol] + Phosphate [cytosol] + H+ [cytosol] + H2S2O3 [cytosol]
   Genes: ERIC2_RS07340 or ERIC2_RS07355

Subsystem: Inorganic Ion Transport and Metabolism